A KEGG organism pathway
Organism: Mycobacterium avium subsp. avium (Prokaryotes > Bacteria > Actinomycetota > Mycobacterium)
The steps and any description are KEGG's general ones. This genome's genes are matched to them by orthology.
Only part of this genome's gene assignments is listed here.

Reactions:
* di-trans,poly-cis-Undecaprenyl diphosphate => di-trans,poly-cis-Undecaprenyl phosphate. di-trans,poly-cis-Undecaprenyl diphosphate + H2O <=> di-trans,poly-cis-Undecaprenyl phosphate + Orthophosphate (R05627, EC 3.6.1.27). Catalysed by undecaprenyl-diphosphatase: uppP (MAA44156_01559).
* UDP-N-acetyl-D-glucosamine + di-trans,poly-cis-Undecaprenyl phosphate => N-Acetyl-alpha-D-glucosaminyl-diphospho-ditrans,octacis-undecaprenol. UDP-N-acetyl-D-glucosamine + di-trans,poly-cis-Undecaprenyl phosphate <=> N-Acetyl-alpha-D-glucosaminyl-diphospho-ditrans,octacis-undecaprenol + UMP (R12859, EC 2.7.8.33). Catalysed by UDP-GlcNAc:undecaprenyl-phosphate/decaprenyl-phosphate GlcNAc-1-phosphate transferase: wecA (MAA44156_02796).

The pathway described above: Teichoic acid biosynthesis - Mycobacterium avium subsp. avium
KEGG pathway mavm00552
Class: Metabolism > Glycan biosynthesis and metabolism

Teichoic acids (TAs) are a class of cell surface glycopolymers found in the cell wall of Gram-positive bacteria. They are anionic polymers consisting of glycerol phosphate (GroP) or ribitol phosphate (RboP) repeat units linked by phosphodiester bonds. There are two types of teichoic acids: wall teichoic acid (WTA), which is attached to peptidoglycan by a disaccharide linkage unit, and lipoteichoic acid (LTA), which is attached to the plasma membrane by the Glc-DAG anchor. The repat units of both WTA and LTA may further be modified by glycosyl residues and/or D-alanine esters, generating structural variations.
